One subsystem of Path2Models BMID000000141931, a genome-scale metabolic model of Gallionella capsiferriformans (strain ES-2): 22 reactions and 23 genes.
The model assigns no subsystems; reactions are grouped by the KEGG pathway of their KEGG reaction, so a group may be only a fragment of its pathway. Arrows are two-way because the pipeline did not curate directions.

1. dihydrofolate:NAD+ oxidoreductase, EC 1.5.1.3
   H(+) + NADH(2-) + folate <-> dihydrofolate(2-) + NAD(+)  (intracellular)
   Genes: Galf_0418

2. 5,6,7,8-tetrahydrofolate:NAD+ oxidoreductase, EC 1.5.1.3
   H(+) + NADH(2-) + dihydrofolate(2-) <-> (6S)-5,6,7,8-tetrahydrofolate + NAD(+)  (intracellular)
   Genes: Galf_0418

3. 5,6,7,8-tetrahydrofolate:NAD+ oxidoreductase, EC 1.5.1.3
   2 H(+) + 2 NADH(2-) + folate <-> (6S)-5,6,7,8-tetrahydrofolate + 2 NAD(+)  (intracellular)
   Genes: Galf_0418

4. 5,6,7,8-tetrahydrofolate:NADP+ oxidoreductase, EC 1.5.1.3
   H(+) + dihydrofolate(2-) + NADPH <-> NADP(+) + (6S)-5,6,7,8-tetrahydrofolate  (intracellular)
   Genes: Galf_0418 or MetaCyc_GHXI_432_MONOMER

5. dihydrofolate:NADP+ oxidoreductase, EC 1.5.1.3
   H(+) + NADPH + folate <-> dihydrofolate(2-) + NADP(+)  (intracellular)
   Genes: Galf_0418

6. 7,8-dihydropteroate:L-glutamate ligase (ADP-forming), EC 6.3.2.12, 6.3.2.17
   H(+) + dihydrofolate(2-) + ADP + phosphate <-> ATP + L-glutamate + 7,8-dihydropteroate  (intracellular)
   Genes: Galf_0502 or MetaCyc_GHXI_517_MONOMER

7. 2-amino-4-hydroxy-6-hydroxymethyl-7,8-dihydropteridine-diphosphate:4-aminobenzoate 2-amino-4-hydroxydihydropteridine-6-methenyltransferase, EC 2.5.1.15
   2-Amino-4-hydroxy-6-hydroxymethyl-7,8-dihydropteridine diphosphate + 4-aminobenzoate <-> diphosphate(3-) + 7,8-dihydropteroate  (intracellular)
   Genes: Galf_2252 or MetaCyc_GHXI_2308_MONOMER

8. 2-amino-4-hydroxy-6-hydroxymethyl-7,8-dihydropteridine:4-aminobenzoate 2-amino-4-hydroxydihydropteridine-6-methenyltransferase, EC 2.5.1.15
   H2O + 7,8-dihydropteroate <-> 4-aminobenzoate + 2-amino-6-(hydroxymethyl)-7,8-dihydropteridin-4-ol  (intracellular)
   Genes: Galf_2252

9. ATP:2-amino-4-hydroxy-6-hydroxymethyl-7,8-dihydropteridine 6'-pyrophosphotransferase, EC 2.7.6.3
   H(+) + 2-Amino-4-hydroxy-6-hydroxymethyl-7,8-dihydropteridine diphosphate + AMP <-> ATP + 2-amino-6-(hydroxymethyl)-7,8-dihydropteridin-4-ol  (intracellular)
   Genes: Galf_2150 or MetaCyc_GHXI_2206_MONOMER

10. 2-amino-4-hydroxy-6-(D-erythro-1,2,3-trihydroxypropyl)-7,8-dihydropteridine glycolaldehyde-lyase, EC 4.1.2.25
   7,8-dihydroneopterin <-> glycolaldehyde + 2-amino-6-(hydroxymethyl)-7,8-dihydropteridin-4-ol  (intracellular)
   Genes: Galf_0204 or MetaCyc_GHXI_209_MONOMER or MetaCyc_GHXI_929_MONOMER

11. 4-amino-4-deoxychorismate pyruvate-lyase, EC 4.1.3.38
   H(+) + pyruvate + 4-aminobenzoate <-> 4-amino-4-deoxychorismate(1-)  (intracellular)
   Genes: Galf_0810 or MetaCyc_GHXI_831_MONOMER or MetaCyc_GHXI_832_MONOMER

12. chorismate:L-glutamine aminotransferase, EC 2.6.1.85
   chorismate(2-) + L-glutamine zwitterion <-> 4-amino-4-deoxychorismate(1-) + L-glutamate  (intracellular)
   Genes: Galf_0384 or MetaCyc_GHXI_397_MONOMER or MetaCyc_GHXI_2323_MONOMER

13. Tetrahydrofolyl-[Glu](n):L-glutamate gamma-ligase (ADP-forming), EC 6.3.2.17
   Tetrahydrofolyl-[Glu](n) + ATP + L-glutamate <-> Tetrahydrofolyl-[Glu](n) + ADP + phosphate  (intracellular)
   Genes: Galf_0502

14. Tetrahydrofolate:L-glutamate gamma-ligase (ADP-forming), EC 6.3.2.17
   ATP + (6S)-5,6,7,8-tetrahydrofolate + L-glutamate <-> a tetrahydrofolate-glutamate + ADP + phosphate  (intracellular)
   Genes: Galf_0502

15. R04638, EC 3.6.1.-, 3.6.1.n4
   H2O + 7,8-dihydroneopterin 3'-triphosphate(4-) <-> H(+) + diphosphate(3-) + 7,8-dihydroneopterin 3'-phosphate(2-)  (intracellular)

16. R04621, EC 3.6.1.-
   phosphate + 7,8-dihydroneopterin <-> 7,8-dihydroneopterin 3'-phosphate(2-) + H2O  (intracellular)

17. 5,6,7,8-tetrahydrofolate:NADP+ oxidoreductase, EC 1.5.1.3
   2 H(+) + 2 NADPH + folate <-> 2 NADP(+) + (6S)-5,6,7,8-tetrahydrofolate  (intracellular)
   Genes: Galf_0418

18. 7-aminomethyl-7-carbaguanine:NADP+ oxidoreductase, EC 1.7.1.13
   3 H(+) + 7-cyano-7-deazaguanine + 2 NADPH <-> 7-ammoniomethyl-7-deazaguanine + 2 NADP(+)  (intracellular)
   Genes: Galf_1699 or MetaCyc_GHXI_1749_MONOMER

19. 7-carboxy-7-carbaguanine:ammonia ligase (ADP-forming), EC 6.3.4.20
   H(+) + H2O + 7-cyano-7-deazaguanine + ADP + phosphate <-> NH4(+) + ATP + 7-carboxy-7-deazaguanine  (intracellular)
   Genes: Galf_2580

20. 6-carboxy-5,6,7,8-tetrahydropterin ammonia-lyase, EC 4.3.99.3
   H(+) + 6-carboxy-5,6,7,8-tetrahydropterin <-> NH4(+) + 7-carboxy-7-deazaguanine  (intracellular)
   Genes: Galf_2581

21. 2-amino-4-hydroxy-6-(erythro-1,2,3-trihydroxypropyl) dihydropteridine triphosphate lyase, EC 4.2.3.12
   H(+) + triphosphate(4-) + 6-pyruvoyl-5,6,7,8-tetrahydropterin <-> H(+) + 7,8-dihydroneopterin 3'-triphosphate(4-)  (intracellular)
   Genes: Galf_1826 or MetaCyc_GHXI_1877_MONOMER

22. 7,8-dihydroneopterin 3'-triphosphate acetaldehyde-lyase (6-carboxy-5,6,7,8-tetrahydropterin and triphosphate-forming), EC 4.1.2.50
   H(+) + H2O + 7,8-dihydroneopterin 3'-triphosphate(4-) <-> 2 H(+) + 6-carboxy-5,6,7,8-tetrahydropterin + triphosphate(4-) + acetaldehyde  (intracellular)
   Genes: Galf_1826

Subsystem: Folate biosynthesis